Cell wall biosynthesis in Enterococcus faecalis TX4248
Subsystem of AGORA2 Enterococcus faecalis TX4248, a genome-scale metabolic model of Enterococcus faecalis TX4248, version 2.01. It holds 67 reactions and 51 genes.

reaction | equation | compartment | EC | gene rule | PMID
dTDP-4-amino-4,6-dideoxy-D-glucose ammonia-lyase(dTDP-3-oxo-4,6-dideoxy-D-glucose-forming) | dTDP-4-amino-4,6-dideoxy-D-galactose <-> dTDP-3-oxo-4,6-dideoxy-D-glucose + Ammonium | cytosol | - | HMPREF9498_RS09440 or WP_002364548.1 or WP_002363108.1 or HMPREF9498_RS05665 | -
R07384 | CMP + 2 H+ + Plasmenylethanolamine <-> 1-Alkenyl-2-acylglycerol + CDP-ethanolamine(1-) | cytosol | - | HMPREF9498_RS04885 or WP_002355894.1 | -
CDP-glycerol polyglycerophosphate glycerophosphotransferase | N-Acetyl-beta-D-mannosaminyl-1,4-N-acetyl-D- glucosaminyldiphosphoundecaprenol + 45 CDPglycerol <-> 45 CMP + 45 H+ + Prenol-45n teichoic acid | cytosol | - | unknown gene and HMPREF9498_RS14910 | -
D-alanine-polyphosphoribitol ligase | 45 D-alanine + 45 ATP + Prenol-45n teichoic acid -> 45 AMP + 45 H2O + 45 Diphosphate + Prenol-45n teichoic acid-alanine substituted | cytosol | - | HMPREF9498_RS10360 and (HMPREF9498_RS10370 or WP_002356389.1) and HMPREF9498_RS10365 and HMPREF9498_RS10375 | -
Teichoic acid D-alanine substituted export | Peptidoglycan polymer (n-1 subunits) + Prenol-45n teichoic acid-alanine substituted <-> glycerol teichoic acid (n=45), linked, D-ala substituted + Undecaprenyl phosphate | cytosol | - | HMPREF9498_RS15625 and HMPREF9498_RS15620 | -
UDP-N-acetylglucosamine:undecaprenylphosphate N-acetylglucosamine -1-phosphate transferase | UDP-N-acetyl-alpha-D-glucosamine(2-) + Undecaprenyl phosphate -> UMP + Undecaprenyl diphospho N-acetyl-glucosamine | cytosol | 2.7.8.33 | HMPREF9498_RS15680 or (WP_002385799.1 or WP_002356916.1) | -
Minor teichoic acid synthesis (n=30) | H2O + 30 UDP-N-acetyl-D-galactosamine(2-) + 30 UDPglucose <-> minor teichoic acid (acetylgalactosamine glucose phosphate, n=30) + 30 UDP + 30 UMP | cytosol | - | - | -
phospho-N-acetylmuramoyl-pentapeptide-transferase (gamma-glutamate) | UDP-N-acetylmuramoyl-L-alanyl-gamma-D-glutamyl-L-lysyl-D-alanyl-D-alanine + Undecaprenyl phosphate -> Undecaprenyl-diphospho-N-acetylmuramoyl-L-alanyl-gamma-D-glutamyl-L-lysyl-D-alanyl-D-alanine + UMP | cytosol | 2.7.8.13 | WP_002355894.1 or HMPREF9498_RS04885 | -
UDP-N-acetylglucosamine-N-acetylmuramyl-(pentapeptide)pyrophosphoryl-undecaprenol N-acetylglucosamine transferase | Undecaprenyl-diphospho-N-acetylmuramoyl-L-alanyl-gamma-D-glutamyl-L-lysyl-D-alanyl-D-alanine + UDP-N-acetyl-alpha-D-glucosamine(2-) -> H+ + Undecaprenyl-diphospho-N-acetylmuramoyl-(N-acetylglucosamine)-L-alanyl-gamma-D-glutamyl-L-lysyl-D-alanyl-D-alanine + UDP | cytosol | 2.4.1.227 | WP_002355896.1 or HMPREF9498_RS04895 | -
glutamine synthetase (uaaGgla) | ATP + Ammonium + Undecaprenyl-diphospho-N-acetylmuramoyl-(N-acetylglucosamine)-L-alanyl-gamma-D-glutamyl-L-lysyl-D-alanyl-D-alanine -> ADP + H+ + phosphate + Undecaprenyl-diphospho-N-acetylmuramoyl-(N-acetylglucosamine)-L-alanyl-D-isoglutaminyl-L-lysyl-D-alanyl-D-alanine | cytosol | 6.3.1.2 | HMPREF9498_RS14955 | -
phospho-N-acetylmuramoyl-pentapeptide-transferase (meso-2,6-diaminopimelate) | Undecaprenyl phosphate + UDP-N-acetylmuramoyl-L-alanyl-D-glutamyl-meso-2,6-diaminopimeloyl-D-alanyl-D-alanine -> Undecaprenyl-diphospho-N-acetylmuramoyl-L-alanyl-D-glutamyl-meso-2,6-diaminopimeloyl-D-alanyl-D-alanine + UMP | cytosol | 2.7.8.13 | HMPREF9498_RS04885 or WP_002355894.1 | -
UDP-N-acetylglucosamine-N-acetylmuramyl-(pentapeptide)pyrophosphoryl-undecaprenol N-acetylglucosamine transferase | UDP-N-acetyl-alpha-D-glucosamine(2-) + Undecaprenyl-diphospho-N-acetylmuramoyl-L-alanyl-D-glutamyl-meso-2,6-diaminopimeloyl-D-alanyl-D-alanine -> H+ + Undecaprenyl-diphospho-N-acetylmuramoyl-(N-acetylglucosamine)-L-ala-D-glu-meso-2,6-diaminopimeloyl-D-ala-D-ala + UDP | cytosol | 2.4.1.227 | HMPREF9498_RS04895 or WP_002355896.1 | -
glutamine synthetase (uaagmda) | ATP + Ammonium + Undecaprenyl-diphospho-N-acetylmuramoyl-(N-acetylglucosamine)-L-ala-D-glu-meso-2,6-diaminopimeloyl-D-ala-D-ala -> ADP + H+ + phosphate + Undecaprenyl-diphospho-N-acetylmuramoyl-(N-acetylglucosamine)-L-alanyl-D-glutaminyl-meso-2,6-diaminopimeloyl-D-alanyl-D-alanine | cytosol | 6.3.1.2 | HMPREF9498_RS14955 | -
Peptidoglycan subunit synthesis | Peptidoglycan polymer (n-1 subunits) + H+ + Undecaprenyl-diphospho-N-acetylmuramoyl-(N-acetylglucosamine)-L-ala-D-glu-meso-2,6-diaminopimeloyl-D-ala-D-ala -> Peptidoglycan polymer (n subunits) + CO2 + Undecaprenyl diphosphate | cytosol | - | HMPREF9498_RS12690 or HMPREF9498_RS08050 or HMPREF9498_RS11920 | -
undecaprenyl-diphosphatase | H2O + Undecaprenyl diphosphate -> H+ + phosphate + Undecaprenyl phosphate | cytosol | 3.6.1.27 | WP_002356708.1 or WP_000242080.1 or HMPREF9498_RS17675 or HMPREF9498_RS15835 | -
Teichoic acid glucose substituted export | Peptidoglycan polymer (n-1 subunits) + Prenol-45n teichoic acid-glucose substituted <-> glycerol teichoic acid (n=45), linked, glucose substituted + Undecaprenyl phosphate | cytosol | - | HMPREF9498_RS15625 and HMPREF9498_RS15620 | -
Teichoic acid unsubstituted export | Peptidoglycan polymer (n-1 subunits) + Prenol-45n teichoic acid <-> glycerol teichoic acid (n=45), linked, unsubstituted + Undecaprenyl phosphate | cytosol | - | HMPREF9498_RS15625 and HMPREF9498_RS15620 | -
Polyglycerol-phosphate alpha-glucosyltransferase | Prenol-45n teichoic acid + 45 UDPglucose <-> 45 H+ + Prenol-45n teichoic acid-glucose substituted + 45 UDP | cytosol | - | - | -
Ethanolamine ammonia-lyase | Ethanolamine -> Acetaldehyde + Ammonium | cytosol | 4.3.1.7 | HMPREF9498_RS18365 or (WP_002363986.1 or HMPREF9498_RS18370) or (WP_002356808.1 or HMPREF9498_RS18030) | -
glucosamine-1-phosphate N-acetyltransferase | Acetyl-CoA + D-Glucosamine 1-phosphate -> N-Acetyl-D-glucosamine 1-phosphate + CoA + H+ | cytosol | 2.3.1.157 | 749495.4.1039_5_4.peg | -
glutamine synthetase (uaaAgld) | ATP + Ammonium + Undecaprenyl-diphospho-N-acetylmuramoyl-(N-acetylglucosamine)-L-alanyl-D-glutamyl-L-lysyl-D-alanyl-D-alanine -> ADP + H+ + phosphate + Undecaprenyl-diphospho-N-acetylmuramoyl-(N-acetylglucosamine)-L-alanyl-D-glutaminyl-L-lysyl-D-alanyl-D-alanine | cytosol | 6.3.1.2 | HMPREF9498_RS14955 | -
Hexadecanoyl(palmitoyl)-glycerol-3-phosphate O-acyltransferase | Glycerol 3-phosphate + fa6coa,Iso-C16:0 CoA Isohexadecanoyl-CoA <-> 1-hexadecanoyl-sn-glycerol 3-phosphate + CoA | cytosol | - | WP_002360243.1 or (HMPREF9498_RS16630 and HMPREF9498_RS18310) | -
isoheptadecanoyl-UDP-glucosyltransferase (monoglucosyl) | 1,2-Diisoheptadecanoyl-sn-glycerol + UDPglucose <-> H+ + Monoglucosyl-1,2 diisoheptadecanoylglycerol + UDP | cytosol | - | - | -
isoheptadecanoyl-UDP-glucosyltransferase (diglucosyl) | Monoglucosyl-1,2 diisoheptadecanoylglycerol + UDPglucose <-> Diglucosyl-1,2 diisoheptadecanoylglycerol + H+ + UDP | cytosol | - | - | -
isoheptadecanoyl-lipoteichoic acid synthesis (n=24), linked, unsubstituted | 24 CDPglycerol + Diglucosyl-1,2 diisoheptadecanoylglycerol <-> 24 CMP + 24 H+ + Isoheptadecanoyllipoteichoic acid (n=24), linked, unsubstituted | cytosol | 2.7.8.12 | HMPREF9498_RS14910 | -
Isoheptadecanoyl-lipoteichoic acid synthesis n=24 linked glucose substituted | Isoheptadecanoyllipoteichoic acid (n=24), linked, unsubstituted + 24 UDPglucose <-> 24 H+ + Isoheptadecanoyllipoteichoic acid (n=24), linked, glucose substituted + 24 UDP | cytosol | - | - | -
Isoheptadecanoyl-lipoteichoic acid synthesis n=24 unlinked D-alanine substituted | 24 D-alanine + 24 ATP + Isoheptadecanoyllipoteichoic acid (n=24), linked, unsubstituted -> 24 AMP + 24 H2O + Isoheptadecanoyllipoteichoic acid (n=24), linked, D-alanine substituted + 24 Diphosphate | cytosol | - | HMPREF9498_RS10375 | -
isoheptadecanoyl-lipoteichoic acid synthesis (n=24), linked, N-acetylglucosamine substituted | Isoheptadecanoyllipoteichoic acid (n=24), linked, unsubstituted + 24 UDP-N-acetyl-alpha-D-glucosamine(2-) <-> 24 H+ + Isoheptadecanoyllipoteichoic acid (n=24), linked, N-acetyl-D-glucosamine + 24 UDP | cytosol | 2.7.8.- | HMPREF9498_RS15680 | -
phosphoglucosamine mutase | D-Glucosamine 1-phosphate <-> D-Glucosamine 6-phosphate | cytosol | 5.4.2.10 | 749495.4.1705_3.peg or 749495.4.2159_3.peg or 749495.4.2701_3.peg | -
Stearoyl-glycerol-3-phosphate O-acyltransferase | Glycerol 3-phosphate + Stearoyl-CoA (n-C18:0CoA) -> 1-octadecanoyl-sn-glycerol 3-phosphate + CoA | cytosol | - | WP_002360243.1 or (HMPREF9498_RS16630 and HMPREF9498_RS18310) | -
Stearoyl-UDP-glucosyltransferase monoglucosyl | 1,2-Diacyl-sn-glycerol (dioctadecanoyl, n-C18:0) + UDPglucose -> H+ + Monoglucosyl-1,2 distearoylglycerol + UDP | cytosol | - | - | -
Stearoyl-UDP-glucosyltransferase diglucosyl | Monoglucosyl-1,2 distearoylglycerol + UDPglucose -> Diglucosyl-1,2 distearoylglycerol + H+ + UDP | cytosol | - | - | -
stearoyl-lipoteichoic acid synthesis (n=24), linked, unsubstituted | 24 CDPglycerol + Diglucosyl-1,2 distearoylglycerol <-> 24 CMP + 24 H+ + Stearoyllipoteichoic acid (n=24), linked, unsubstituted | cytosol | 2.7.8.12 | HMPREF9498_RS14910 | -
Stearoyl-lipoteichoic acsd synthesis n=24 linked glucose substituted | Stearoyllipoteichoic acid (n=24), linked, unsubstituted + 24 UDPglucose <-> 24 H+ + Stearoyllipoteichoic acid (n=24), linked, glucose substituted + 24 UDP | cytosol | - | - | -
Stearoyl-lipoteichoic acid synthesis n=24 unlinked D-alanine substituted | 24 D-alanine + 24 ATP + Stearoyllipoteichoic acid (n=24), linked, unsubstituted -> 24 AMP + 24 H2O + 24 Diphosphate + Stearoyllipoteichoic acid (n=24), linked, D-alanine substituted | cytosol | - | HMPREF9498_RS10375 | -
stearoyl-lipoteichoic acid synthesis (n=24), linked, N-acetylglucosamine substituted | Stearoyllipoteichoic acid (n=24), linked, unsubstituted + 24 UDP-N-acetyl-alpha-D-glucosamine(2-) <-> 24 H+ + Stearoyllipoteichoic acid (n=24), linked, N-acetyl-D-glucosamine + 24 UDP | cytosol | 2.7.8.- | HMPREF9498_RS15680 | -
Tetradecanoyl-CoA(myristoyl)-glycerol-3-phosphate O-acyltransferase | Glycerol 3-phosphate + Tetradecanoyl-CoA (n-C14:0CoA) <-> 1-tetradecanoyl-sn-glycerol 3-phosphate + CoA | cytosol | - | WP_002360243.1 or (HMPREF9498_RS18310 and HMPREF9498_RS16630) | -
DTDP-4-Dehydrorhamnose 3, 5-Epimerase | dTDP-4-dehydro-6-deoxy-alpha-D-glucose(2-) -> dTDP-4-dehydro-6-deoxy-L-mannose(2-) | cytosol | 5.1.3.13 | HMPREF9498_RS15655 or WP_002356893.1 | -
myristoyl-lipoteichoic acid synthesis (n=24), linked, unsubstituted | 24 CDPglycerol + Diglucosyl-1,2 dimyristoylglycerol <-> 24 CMP + 24 H+ + Myristoyllipoteichoic acid (n=24), linked, unsubstituted | cytosol | 2.7.8.12 | HMPREF9498_RS14910 | -
Myristoyl-lipoteichoic acid synthesis n=24 unlinked D-alanine substituted | 24 D-alanine + 24 ATP + Myristoyllipoteichoic acid (n=24), linked, unsubstituted -> 24 AMP + 24 H2O + Myristoyllipoteichoic acid (n=24), linked, D-alanine substituted + 24 Diphosphate | cytosol | - | HMPREF9498_RS10375 | -
myristoyl-lipoteichoic acid synthesis (n=24), linked, N-acetylglucosamine substituted | Myristoyllipoteichoic acid (n=24), linked, unsubstituted + 24 UDP-N-acetyl-alpha-D-glucosamine(2-) <-> 24 H+ + Myristoyllipoteichoic acid (n=24), linked, N-acetyl-D-glucosamine + 24 UDP | cytosol | 2.7.8.- | HMPREF9498_RS15680 | -
palmitoyl-lipoteichoic acid synthesis (n=24), linked, unsubstituted | 24 CDPglycerol + Diglucosyl-1,2 dipalmitoylglycerol <-> 24 CMP + 24 H+ + Palmitoyllipoteichoic acid (n=24), linked, unsubstituted | cytosol | 2.7.8.12 | HMPREF9498_RS14910 | -
Palmitoyl-lipoteichoic acid synthesis n=24 unlinked D-alanine substituted | 24 D-alanine + 24 ATP + Palmitoyllipoteichoic acid (n=24), linked, unsubstituted -> 24 AMP + 24 H2O + Palmitoyllipoteichoic acid (n=24), linked, D-alanine substituted + 24 Diphosphate | cytosol | - | HMPREF9498_RS10375 | -
palmitoyl-lipoteichoic acid synthesis (n=24), linked, N-acetylglucosamine substituted | Palmitoyllipoteichoic acid (n=24), linked, unsubstituted + 24 UDP-N-acetyl-alpha-D-glucosamine(2-) <-> 24 H+ + Palmitoyllipoteichoic acid (n=24), linked, N-acetyl-D-glucosamine + 24 UDP | cytosol | 2.7.8.- | HMPREF9498_RS15680 | -
anteisopentadecanoyl-lipoteichoic acid synthesis (n=24), linked, unsubstituted | 24 CDPglycerol + Diglucosyl-1,2 dianteisopentadecanoylglycerol <-> Anteisopentadecanoyllipoteichoic acid (n=24), linked, unsubstituted + 24 CMP + 24 H+ | cytosol | 2.7.8.12 | HMPREF9498_RS14910 | -
Anteisopentadecanoyl-lipoteichoic acid synthesis n=24 unlinked D-alanine substituted | Anteisopentadecanoyllipoteichoic acid (n=24), linked, unsubstituted + 24 D-alanine + 24 ATP -> Anteisopentadecanoyllipoteichoic acid (n=24), linked, D-alanine substituted + 24 AMP + 24 H2O + 24 Diphosphate | cytosol | - | HMPREF9498_RS10375 | -
anteisopentadecanoyl-lipoteichoic acid synthesis (n=24), linked, N-acetylglucosamine substituted | Anteisopentadecanoyllipoteichoic acid (n=24), linked, unsubstituted + 24 UDP-N-acetyl-alpha-D-glucosamine(2-) <-> Anteisopentadecanoyllipoteichoic acid (n=24), linked, N-acetyl-D-glucosamine + 24 H+ + 24 UDP | cytosol | 2.7.8.- | HMPREF9498_RS15680 | -
anteisoheptadecanoyl-lipoteichoic acid synthesis (n=24), linked, unsubstituted | 24 CDPglycerol + Diglucosyl-1,2 dianteisoheptadecanoylglycerol <-> Anteisoheptadecanoyllipoteichoic acid (n=24), linked, unsubstituted + 24 CMP + 24 H+ | cytosol | 2.7.8.12 | HMPREF9498_RS14910 | -
Anteisoheptadecanoyl-lipoteichoic acid synthesis n=24 linked glucose substituted | Anteisoheptadecanoyllipoteichoic acid (n=24), linked, unsubstituted + 24 UDPglucose <-> Anteisoheptadecanoyllipoteichoic acid (n=24), linked, glucose substituted + 24 H+ + 24 UDP | cytosol | - | - | -
Anteisoheptadecanoyl-lipoteichoic acid synthesis n=24 unlinked D-alanine substituted | Anteisoheptadecanoyllipoteichoic acid (n=24), linked, unsubstituted + 24 D-alanine + 24 ATP -> Anteisoheptadecanoyllipoteichoic acid (n=24), linked, D-alanine substituted + 24 AMP + 24 H2O + 24 Diphosphate | cytosol | - | HMPREF9498_RS10375 | -
anteisoheptadecanoyl-lipoteichoic acid synthesis (n=24), linked, N-acetylglucosamine substituted | Anteisoheptadecanoyllipoteichoic acid (n=24), linked, unsubstituted + 24 UDP-N-acetyl-alpha-D-glucosamine(2-) <-> Anteisoheptadecanoyllipoteichoic acid (n=24), linked, N-acetyl-D-glucosamine + 24 H+ + 24 UDP | cytosol | 2.7.8.- | HMPREF9498_RS15680 | -
isotetradecanoyl-lipoteichoic acid synthesis (n=24), linked, unsubstituted | 24 CDPglycerol + Diglucosyl-1,2 diisotetradecanoylglycerol <-> 24 CMP + 24 H+ + Isotetradecanoyllipoteichoic acid (n=24), linked, unsubstituted | cytosol | 2.7.8.12 | HMPREF9498_RS14910 | -
Isotetradecanoyl-lipoteichoic acid synthesis n=24 unlinked D-alanine substituted | 24 D-alanine + 24 ATP + Isotetradecanoyllipoteichoic acid (n=24), linked, unsubstituted -> 24 AMP + 24 H2O + Isotetradecanoyllipoteichoic acid (n=24), linked, D-alanine substituted + 24 Diphosphate | cytosol | - | HMPREF9498_RS10375 | -
isotetradecanoyl-lipoteichoic acid synthesis (n=24), linked, N-acetylglucosamine substituted | Isotetradecanoyllipoteichoic acid (n=24), linked, unsubstituted + 24 UDP-N-acetyl-alpha-D-glucosamine(2-) <-> 24 H+ + Isotetradecanoyllipoteichoic acid (n=24), linked, N-acetyl-D-glucosamine + 24 UDP | cytosol | 2.7.8.- | HMPREF9498_RS15680 | -
isopentadecanoyl-lipoteichoic acid synthesis (n=24), linked, unsubstituted | 24 CDPglycerol + Diglucosyl-1,2 diisopentadecanoylglycerol <-> 24 CMP + 24 H+ + Isopentadecanoyllipoteichoic acid (n=24), linked, unsubstituted | cytosol | 2.7.8.12 | HMPREF9498_RS14910 | -
Isopentadecanoyl-lipoteichoic acid synthesis n=24 unlinked D-alanine substituted | 24 D-alanine + 24 ATP + Isopentadecanoyllipoteichoic acid (n=24), linked, unsubstituted -> 24 AMP + 24 H2O + Isopentadecanoyllipoteichoic acid (n=24), linked, D-alanine substituted + 24 Diphosphate | cytosol | - | HMPREF9498_RS10375 | -
isopentadecanoyl-lipoteichoic acid synthesis (n=24), linked, N-acetylglucosamine substituted | Isopentadecanoyllipoteichoic acid (n=24), linked, unsubstituted + 24 UDP-N-acetyl-alpha-D-glucosamine(2-) <-> 24 H+ + Isopentadecanoyllipoteichoic acid (n=24), linked, N-acetyl-D-glucosamine + 24 UDP | cytosol | 2.7.8.- | HMPREF9498_RS15680 | -
isohexadecanoyl-lipoteichoic acid synthesis (n=24), linked, unsubstituted | 24 CDPglycerol + Diglucosyl-1,2 diisohexadecanoylglycerol <-> 24 CMP + 24 H+ + Isohexadecanoyllipoteichoic acid (n=24), linked, unsubstituted | cytosol | 2.7.8.12 | HMPREF9498_RS14910 | -
Isohexadecanoyl-lipoteichoic acid synthesis n=24 unlinked D-alanine substituted | 24 D-alanine + 24 ATP + Isohexadecanoyllipoteichoic acid (n=24), linked, unsubstituted -> 24 AMP + 24 H2O + Isohexadecanoyllipoteichoic acid (n=24), linked, D-alanine substituted + 24 Diphosphate | cytosol | - | HMPREF9498_RS10375 | -
isohexadecanoyl-lipoteichoic acid synthesis (n=24), linked, N-acetylglucosamine substituted | Isohexadecanoyllipoteichoic acid (n=24), linked, unsubstituted + 24 UDP-N-acetyl-alpha-D-glucosamine(2-) <-> 24 H+ + Isohexadecanoyllipoteichoic acid (n=24), linked, N-acetyl-D-glucosamine + 24 UDP | cytosol | 2.7.8.- | HMPREF9498_RS15680 | -
UDP-N-acetylenolpyruvoylglucosamine reductase | H+ + NADPH + UDP-N-acetyl-3-O-(1-carboxyvinyl)-D-glucosamine -> NADP+ + UDP-N-acetylmuramate | cytosol | 1.1.1.158 | HMPREF9498_RS10430 or WP_002356404.1 | -
UDP-N-acetylmuramoyl-L-alanine synthetase | L-alanine + ATP + UDP-N-acetylmuramate -> ADP + H+ + phosphate + UDP-N-acetylmuramoyl-L-alanine | cytosol | 6.3.2.8 | HMPREF9498_RS05795 | -
UDP-N-acetylmuramoyl-L-alanyl-D-glutamate synthetase | ATP + D-Glutamate + UDP-N-acetylmuramoyl-L-alanine -> ADP + H+ + phosphate + UDP-N-acetylmuramoyl-L-alanyl-D-glutamate | cytosol | 6.3.2.9 | HMPREF9498_RS04890 or WP_002358885.1 | -
UDP-N-acetylmuramoyl-L-alanyl-D-glutamate:L-lysine ligase | ATP + L-lysine + UDP-N-acetylmuramoyl-L-alanyl-D-glutamate <-> ADP + H+ + phosphate + UDP-N-acetylmuramoyl-L-alanyl-alpha-D-glutamyl-L-lysine | cytosol | - | HMPREF9498_RS10890 or WP_002385677.1 | -
UDP-N-acetylmuramoyl-L-alanyl-D-glutamyl-meso-2,6-diaminopimelate synthetase | meso-2,6-Diaminoheptanedioate + ATP + UDP-N-acetylmuramoyl-L-alanyl-D-glutamate -> ADP + H+ + phosphate + UDP-N-acetylmuramoyl-L-alanyl-D-gamma-glutamyl-meso-2,6-diaminopimelate | cytosol | 6.3.2.13 | WP_002371398.1 | -
UDP-N-acetylmuramoyl-L-alanyl-D-glutamyl-meso-2,6-diaminopimeloyl-D-alanyl-D-alanine synthetase | D-Alanyl-D-alanine + ATP + UDP-N-acetylmuramoyl-L-alanyl-D-gamma-glutamyl-meso-2,6-diaminopimelate -> ADP + H+ + phosphate + UDP-N-acetylmuramoyl-L-alanyl-D-glutamyl-meso-2,6-diaminopimeloyl-D-alanyl-D-alanine | cytosol | 6.3.2.15 | WP_002355722.1 | -
Undecaprenyl diphosphate synthase | Farnesyl diphosphate + 8 Isopentenyl diphosphate -> 8 Diphosphate + Undecaprenyl diphosphate | cytosol | 2.5.1.31 | HMPREF9498_RS17450 | -